One subsystem of filtered-Reactions.tbl (DriesClose/Validation-PaRMMoSaHN), a genome-scale metabolic model of an organism or community that the file does not name: 6 reactions and 1 gene.

1. 4-hydroxybenzaldehyde:NAD+ oxidoreductase, EC 1.2.1.28
   H2O + NAD + p-Hydroxybenzaldehyde ⇌ 2 H+ + NADH + 4-Hydroxybenzoate  (cytosol)
   KEGG R01293; MetaNetX MNXR105209

2. Benzaldehyde:NAD+ oxidoreductase, EC 1.2.1.28
   H2O + NAD + Benzaldehyde ⇌ 2 H+ + NADH + Benzoate  (cytosol)
   Genes: EGBHEG_12345
   KEGG R01419, R01486; MetaNetX MNXR96365

3. p-Methylbenzaldehyde:NADP+ oxidoreductase, EC 1.2.1.7
   H2O + NADP + p-Tolualdehyde ⇌ 2 H+ + NADPH + Toluate  (cytosol)
   Genes: EGBHEG_12345
   KEGG R05289; MetaNetX MNXR109459

4. rxn03934, EC 1.2.1.7
   H2O + NADP + o-Tolualdehyde ⇌ 2 H+ + NADPH + o-Toluate  (cytosol)
   Genes: EGBHEG_12345
   KEGG R05663; MetaNetX MNXR109745

5. rxn03935, EC 1.2.1.7
   H2O + NADP + m-Tolualdehyde ⇌ 2 H+ + NADPH + m-toluate  (cytosol)
   Genes: EGBHEG_12345
   KEGG R05664; MetaNetX MNXR109746

6. 3-hydroxybenzaldehyde:NAD+ oxidoreductase, EC 1.2.1.28
   H2O + NAD + 3-Hydroxybenzaldehyde ⇌ 2 H+ + NADH + 3-Hydroxybenzoate  (cytosol)
   KEGG R07667; MetaNetX MNXR111262

Subsystem: benzoate biosynthesis II (CoA-independent, non-beta-oxidative)